Steroid biosynthesis in Gemmatimonas aurantiaca (strain T-27 / DSM 14586 / JCM 11422 / NBRC 100505)
Subsystem of Path2Models BMID000000140694, a genome-scale metabolic model of Gemmatimonas aurantiaca (strain T-27 / DSM 14586 / JCM 11422 / NBRC 100505). It holds 2 reactions and 2 genes.
The model assigns no subsystems; reactions are grouped by the KEGG pathway of their KEGG reaction, so a group may be only a fragment of its pathway. Arrows are two-way because the pipeline did not curate directions.

1. farnesyl-diphosphate:farnesyl-diphosphate farnesyltransferase, EC 2.5.1.-, 2.5.1.103, 2.5.1.21, 2.5.1.96
   2 Farnesyl diphosphate <=> diphosphate(3-) + presqualene diphosphate  (intracellular)
   Genes: GAU_0461 or MetaCyc_GI3W_463_MONOMER

2. presqualene-diphosphate diphosphate-lyase (reducing, squalene-forming), EC 1.3.1.-, 1.3.1.96, 2.5.1.21
   H(+) + presqualene diphosphate + NADPH <=> diphosphate(3-) + squalene + NADP(+)  (intracellular)
   Genes: GAU_0461 or MetaCyc_GI3W_463_MONOMER

Genes: GAU_0461, MetaCyc_GI3W_463_MONOMER